One subsystem of 1262756.0 (lanl/friendlyNets), a genome-scale metabolic model of Blautia sp. CAG:257: 3 reactions.
The model file names no subsystems; reactions are grouped by the subsystem or pathway that their identifiers have in BiGG, VMH, KEGG or MetaCyc, so a group may be only a fragment of its pathway.

1. RXN-8629, EC 1.8.1.4
   DIHYDROLIPOYL-GCVH + NAD -> PROTEIN-LIPOYLLYSINE + NADH + H+  (cytosol)

2. glycine:H-protein-lipoyllysine oxidoreductase (decarboxylating, acceptor-amino-methylating), EC 1.4.4.2
   Glycine + H+ + PROTEIN-LIPOYLLYSINE -> CO2 + AMINOMETHYLDIHYDROLIPOYL-GCVH  (cytosol)

3. [protein]-8-S-aminomethyldihydrolipoyllysine:tetrahydrofolate aminomethyltransferase (ammonia-forming), EC 2.1.2.10
   AMINOMETHYLDIHYDROLIPOYL-GCVH + Tetrahydrofolate -> NH3 + 5-10-Methylenetetrahydrofolate + DIHYDROLIPOYL-GCVH  (cytosol)

Subsystem: glycine biosynthesis II